Pathway: Fatty acid metabolism - Gamma proteobacterium HdN1
KEGG pathway gpb01212
Organism: Gamma proteobacterium HdN1 (Prokaryotes > Bacteria > other Gammaproteobacteria > unclassified Gammaproteobacteria)
Projected from a reference pathway through KEGG orthologs, so not all of it need apply to this organism.
Class: Pathway map

[Fatty acid biosynthesis, elongation (module M00083, complete in this genome)]
1. Acetyl-[acyl-carrier protein] + Malonyl-[acyl-carrier protein] => Acetoacetyl-[acp]. Acetyl-[acyl-carrier protein] + Malonyl-[acyl-carrier protein] <=> Acetoacetyl-[acp] + CO2 + Acyl-carrier protein (R04355, EC 2.3.1.179, 2.3.1.41). Catalysed by 3-oxoacyl-[acyl-carrier-protein] synthase I: fabB1 (HDN1F_24760), fabB2 (HDN1F_28400); 3-oxoacyl-[acyl-carrier-protein] synthase II: fabF2 (HDN1F_24730), fabF (HDN1F_33320).
2. Acetoacetyl-[acp] => (3R)-3-Hydroxybutanoyl-[acyl-carrier protein]. (3R)-3-Hydroxybutanoyl-[acyl-carrier protein] + NADP+ <=> Acetoacetyl-[acp] + NADPH + H+ (R04533, EC 1.1.1.100). Catalysed by 3-oxoacyl-[acyl-carrier protein] reductase: HDN1F_02590, fabG1 (HDN1F_24740), HDN1F_28110, fabG2 (HDN1F_32070), HDN1F_33300.
3. (3R)-3-Hydroxybutanoyl-[acyl-carrier protein] => But-2-enoyl-[acyl-carrier protein]. (3R)-3-Hydroxybutanoyl-[acyl-carrier protein] <=> But-2-enoyl-[acyl-carrier protein] + H2O (R04428, EC 4.2.1.59). Catalysed by 3-hydroxyacyl-[acyl-carrier protein] dehydratase / trans-2-decenoyl-[acyl-carrier protein] isomerase: fabA2 (HDN1F_28410); 3-hydroxyacyl-[acyl-carrier-protein] dehydratase: fabZ (HDN1F_28310).
4. But-2-enoyl-[acyl-carrier protein] => Butyryl-[acp]. Butyryl-[acp] + NAD+ <=> But-2-enoyl-[acyl-carrier protein] + NADH + H+ (R04429, EC 1.3.1.9). Catalysed by enoyl-[acyl-carrier protein] reductase / trans-2-enoyl-CoA reductase (NAD+): HDN1F_36160.
5. Butyryl-[acp] + Malonyl-[acyl-carrier protein] => 3-Oxohexanoyl-[acp]. Butyryl-[acp] + Malonyl-[acyl-carrier protein] <=> 3-Oxohexanoyl-[acp] + CO2 + Acyl-carrier protein (R04952, EC 2.3.1.179, 2.3.1.41). Catalysed by 3-oxoacyl-[acyl-carrier-protein] synthase I: fabB1, fabB2; 3-oxoacyl-[acyl-carrier-protein] synthase II: fabF2, fabF.
6. 3-Oxohexanoyl-[acp] => (3R)-3-Hydroxyhexanoyl-[acyl-carrier protein]. (3R)-3-Hydroxyhexanoyl-[acyl-carrier protein] + NADP+ <=> 3-Oxohexanoyl-[acp] + NADPH + H+ (R04953, EC 1.1.1.100). Catalysed by 3-oxoacyl-[acyl-carrier protein] reductase: HDN1F_02590, fabG1, HDN1F_28110, fabG2, HDN1F_33300.
7. (3R)-3-Hydroxyhexanoyl-[acyl-carrier protein] => trans-Hex-2-enoyl-[acp]. (3R)-3-Hydroxyhexanoyl-[acyl-carrier protein] <=> trans-Hex-2-enoyl-[acp] + H2O (R04954, EC 4.2.1.59). Catalysed by 3-hydroxyacyl-[acyl-carrier protein] dehydratase / trans-2-decenoyl-[acyl-carrier protein] isomerase: fabA2; 3-hydroxyacyl-[acyl-carrier-protein] dehydratase: fabZ.
8. trans-Hex-2-enoyl-[acp] => Hexanoyl-[acp]. Hexanoyl-[acp] + NAD+ <=> trans-Hex-2-enoyl-[acp] + NADH + H+ (R04955, EC 1.3.1.9). Catalysed by enoyl-[acyl-carrier protein] reductase / trans-2-enoyl-CoA reductase (NAD+): HDN1F_36160.
9. Hexanoyl-[acp] + Malonyl-[acyl-carrier protein] => 3-Oxooctanoyl-[acp]. Hexanoyl-[acp] + Malonyl-[acyl-carrier protein] <=> 3-Oxooctanoyl-[acp] + CO2 + Acyl-carrier protein (R04957, EC 2.3.1.179, 2.3.1.41). Catalysed by 3-oxoacyl-[acyl-carrier-protein] synthase I: fabB1, fabB2; 3-oxoacyl-[acyl-carrier-protein] synthase II: fabF2, fabF.
10. 3-Oxooctanoyl-[acp] => (3R)-3-Hydroxyoctanoyl-[acyl-carrier protein]. (3R)-3-Hydroxyoctanoyl-[acyl-carrier protein] + NADP+ <=> 3-Oxooctanoyl-[acp] + NADPH + H+ (R04536, EC 1.1.1.100). Catalysed by 3-oxoacyl-[acyl-carrier protein] reductase: HDN1F_02590, fabG1, HDN1F_28110, fabG2, HDN1F_33300.
11. (3R)-3-Hydroxyoctanoyl-[acyl-carrier protein] => trans-Oct-2-enoyl-[acp]. (3R)-3-Hydroxyoctanoyl-[acyl-carrier protein] <=> trans-Oct-2-enoyl-[acp] + H2O (R04537, EC 4.2.1.59). Catalysed by 3-hydroxyacyl-[acyl-carrier protein] dehydratase / trans-2-decenoyl-[acyl-carrier protein] isomerase: fabA2; 3-hydroxyacyl-[acyl-carrier-protein] dehydratase: fabZ.
12. trans-Oct-2-enoyl-[acp] => Octanoyl-[acp]. Octanoyl-[acp] + NAD+ <=> trans-Oct-2-enoyl-[acp] + NADH + H+ (R04958, EC 1.3.1.9). Catalysed by enoyl-[acyl-carrier protein] reductase / trans-2-enoyl-CoA reductase (NAD+): HDN1F_36160.
13. Octanoyl-[acp] + Malonyl-[acyl-carrier protein] => 3-Oxodecanoyl-[acp]. Octanoyl-[acp] + Malonyl-[acyl-carrier protein] <=> 3-Oxodecanoyl-[acp] + CO2 + Acyl-carrier protein (R04960, EC 2.3.1.179, 2.3.1.41). Catalysed by 3-oxoacyl-[acyl-carrier-protein] synthase I: fabB1, fabB2; 3-oxoacyl-[acyl-carrier-protein] synthase II: fabF2, fabF.
14. 3-Oxodecanoyl-[acp] => (3R)-3-Hydroxydecanoyl-[acyl-carrier protein]. (3R)-3-Hydroxydecanoyl-[acyl-carrier protein] + NADP+ <=> 3-Oxodecanoyl-[acp] + NADPH (R04534, EC 1.1.1.100). Catalysed by 3-oxoacyl-[acyl-carrier protein] reductase: HDN1F_02590, fabG1, HDN1F_28110, fabG2, HDN1F_33300.
15. (3R)-3-Hydroxydecanoyl-[acyl-carrier protein] => trans-Dec-2-enoyl-[acp]. (3R)-3-Hydroxydecanoyl-[acyl-carrier protein] <=> trans-Dec-2-enoyl-[acp] + H2O (R04535, EC 4.2.1.59). Catalysed by 3-hydroxyacyl-[acyl-carrier protein] dehydratase / trans-2-decenoyl-[acyl-carrier protein] isomerase: fabA2; 3-hydroxyacyl-[acyl-carrier-protein] dehydratase: fabZ.
16. trans-Dec-2-enoyl-[acp] => Decanoyl-[acp]. Decanoyl-[acp] + NAD+ <=> trans-Dec-2-enoyl-[acp] + NADH + H+ (R04961, EC 1.3.1.9). Catalysed by enoyl-[acyl-carrier protein] reductase / trans-2-enoyl-CoA reductase (NAD+): HDN1F_36160.
17. Decanoyl-[acp] + Malonyl-[acyl-carrier protein] => 3-Oxododecanoyl-[acp]. Decanoyl-[acp] + Malonyl-[acyl-carrier protein] <=> 3-Oxododecanoyl-[acp] + CO2 + Acyl-carrier protein (R04963, EC 2.3.1.179, 2.3.1.41). Catalysed by 3-oxoacyl-[acyl-carrier-protein] synthase I: fabB1, fabB2; 3-oxoacyl-[acyl-carrier-protein] synthase II: fabF2, fabF.
18. 3-Oxododecanoyl-[acp] => (3R)-3-Hydroxydodecanoyl-[acyl-carrier protein]. (3R)-3-Hydroxydodecanoyl-[acyl-carrier protein] + NADP+ <=> 3-Oxododecanoyl-[acp] + NADPH + H+ (R04964, EC 1.1.1.100). Catalysed by 3-oxoacyl-[acyl-carrier protein] reductase: HDN1F_02590, fabG1, HDN1F_28110, fabG2, HDN1F_33300.
19. (3R)-3-Hydroxydodecanoyl-[acyl-carrier protein] => trans-Dodec-2-enoyl-[acp]. (3R)-3-Hydroxydodecanoyl-[acyl-carrier protein] <=> trans-Dodec-2-enoyl-[acp] + H2O (R04965, EC 4.2.1.59). Catalysed by 3-hydroxyacyl-[acyl-carrier protein] dehydratase / trans-2-decenoyl-[acyl-carrier protein] isomerase: fabA2; 3-hydroxyacyl-[acyl-carrier-protein] dehydratase: fabZ.
20. trans-Dodec-2-enoyl-[acp] => Dodecanoyl-[acyl-carrier protein]. Dodecanoyl-[acyl-carrier protein] + NAD+ <=> trans-Dodec-2-enoyl-[acp] + NADH + H+ (R04724, EC 1.3.1.9). Catalysed by enoyl-[acyl-carrier protein] reductase / trans-2-enoyl-CoA reductase (NAD+): HDN1F_36160.
21. Dodecanoyl-[acyl-carrier protein] + Malonyl-[acyl-carrier protein] => 3-Oxotetradecanoyl-[acp]. Dodecanoyl-[acyl-carrier protein] + Malonyl-[acyl-carrier protein] <=> 3-Oxotetradecanoyl-[acp] + CO2 + Acyl-carrier protein (R04726, EC 2.3.1.179, 2.3.1.41). Catalysed by 3-oxoacyl-[acyl-carrier-protein] synthase I: fabB1, fabB2; 3-oxoacyl-[acyl-carrier-protein] synthase II: fabF2, fabF.
22. 3-Oxotetradecanoyl-[acp] => (3R)-3-Hydroxytetradecanoyl-[acyl-carrier protein]. (3R)-3-Hydroxytetradecanoyl-[acyl-carrier protein] + NADP+ <=> 3-Oxotetradecanoyl-[acp] + NADPH + H+ (R04566, EC 1.1.1.100). Catalysed by 3-oxoacyl-[acyl-carrier protein] reductase: HDN1F_02590, fabG1, HDN1F_28110, fabG2, HDN1F_33300.
23. (3R)-3-Hydroxytetradecanoyl-[acyl-carrier protein] => trans-Tetradec-2-enoyl-[acp]. (3R)-3-Hydroxytetradecanoyl-[acyl-carrier protein] <=> trans-Tetradec-2-enoyl-[acp] + H2O (R04568, EC 4.2.1.59). Catalysed by 3-hydroxyacyl-[acyl-carrier protein] dehydratase / trans-2-decenoyl-[acyl-carrier protein] isomerase: fabA2; 3-hydroxyacyl-[acyl-carrier-protein] dehydratase: fabZ.
24. trans-Tetradec-2-enoyl-[acp] => Tetradecanoyl-[acp]. Tetradecanoyl-[acp] + NAD+ <=> trans-Tetradec-2-enoyl-[acp] + NADH + H+ (R04966, EC 1.3.1.9). Catalysed by enoyl-[acyl-carrier protein] reductase / trans-2-enoyl-CoA reductase (NAD+): HDN1F_36160.
25. Tetradecanoyl-[acp] + Malonyl-[acyl-carrier protein] => 3-Oxohexadecanoyl-[acp]. Tetradecanoyl-[acp] + Malonyl-[acyl-carrier protein] <=> 3-Oxohexadecanoyl-[acp] + CO2 + Acyl-carrier protein (R04968, EC 2.3.1.179, 2.3.1.41). Catalysed by 3-oxoacyl-[acyl-carrier-protein] synthase I: fabB1, fabB2; 3-oxoacyl-[acyl-carrier-protein] synthase II: fabF2, fabF.
26. 3-Oxohexadecanoyl-[acp] => (3R)-3-Hydroxypalmitoyl-[acyl-carrier protein]. (3R)-3-Hydroxypalmitoyl-[acyl-carrier protein] + NADP+ <=> 3-Oxohexadecanoyl-[acp] + NADPH + H+ (R04543, EC 1.1.1.100). Catalysed by 3-oxoacyl-[acyl-carrier protein] reductase: HDN1F_02590, fabG1, HDN1F_28110, fabG2, HDN1F_33300.
27. (3R)-3-Hydroxypalmitoyl-[acyl-carrier protein] => trans-Hexadec-2-enoyl-[acp]. (3R)-3-Hydroxypalmitoyl-[acyl-carrier protein] <=> trans-Hexadec-2-enoyl-[acp] + H2O (R04544, EC 4.2.1.59). Catalysed by 3-hydroxyacyl-[acyl-carrier protein] dehydratase / trans-2-decenoyl-[acyl-carrier protein] isomerase: fabA2; 3-hydroxyacyl-[acyl-carrier-protein] dehydratase: fabZ.
28. trans-Hexadec-2-enoyl-[acp] => Hexadecanoyl-[acp]. Hexadecanoyl-[acp] + NAD+ <=> trans-Hexadec-2-enoyl-[acp] + NADH + H+ (R04969, EC 1.3.1.9). Catalysed by enoyl-[acyl-carrier protein] reductase / trans-2-enoyl-CoA reductase (NAD+): HDN1F_36160.

[beta-Oxidation (module M00087, complete in this genome)]
1. Palmitoyl-CoA => trans-Hexadec-2-enoyl-CoA. Palmitoyl-CoA + FAD <=> trans-Hexadec-2-enoyl-CoA + FADH2 (R01279, EC 1.3.8.7, 1.3.8.8). Catalysed by acyl-CoA dehydrogenase: HDN1F_02230, HDN1F_12580, HDN1F_14600, HDN1F_19800, HDN1F_22070, HDN1F_33600, HDN1F_36650; long-chain-acyl-CoA dehydrogenase: fadE (HDN1F_17090), HDN1F_36400.
2. trans-Hexadec-2-enoyl-CoA <=> (S)-3-Hydroxyhexadecanoyl-CoA. (S)-3-Hydroxyhexadecanoyl-CoA <=> trans-Hexadec-2-enoyl-CoA + H2O (R04738, EC 4.2.1.17). Catalysed by 3-hydroxyacyl-CoA dehydrogenase / enoyl-CoA hydratase / 3-hydroxybutyryl-CoA epimerase: HDN1F_30400; 3-hydroxyacyl-CoA dehydrogenase / enoyl-CoA hydratase / 3-hydroxybutyryl-CoA epimerase / enoyl-CoA isomerase: fadB (HDN1F_10070).
3. (S)-3-Hydroxyhexadecanoyl-CoA <=> 3-Oxopalmitoyl-CoA. (S)-3-Hydroxyhexadecanoyl-CoA + NAD+ <=> 3-Oxopalmitoyl-CoA + NADH + H+ (R04737, EC 1.1.1.35). Catalysed by 3-hydroxyacyl-CoA dehydrogenase / enoyl-CoA hydratase / 3-hydroxybutyryl-CoA epimerase: HDN1F_30400; 3-hydroxyacyl-CoA dehydrogenase / enoyl-CoA hydratase / 3-hydroxybutyryl-CoA epimerase / enoyl-CoA isomerase: fadB.
4. 3-Oxopalmitoyl-CoA <=> Tetradecanoyl-CoA + Acetyl-CoA. Tetradecanoyl-CoA + Acetyl-CoA <=> CoA + 3-Oxopalmitoyl-CoA (R03991, EC 2.3.1.16). Catalysed by acetyl-CoA acyltransferase: HDN1F_02510, HDN1F_27460, HDN1F_00460, fadA (HDN1F_10080).
5. Tetradecanoyl-CoA => trans-Tetradec-2-enoyl-CoA. Tetradecanoyl-CoA + FAD <=> trans-Tetradec-2-enoyl-CoA + FADH2 (R03990, EC 1.3.8.7, 1.3.8.8). Catalysed by acyl-CoA dehydrogenase: HDN1F_02230, HDN1F_12580, HDN1F_14600, HDN1F_19800, HDN1F_22070, HDN1F_33600, HDN1F_36650; long-chain-acyl-CoA dehydrogenase: fadE, HDN1F_36400.
6. trans-Tetradec-2-enoyl-CoA <=> (S)-3-Hydroxytetradecanoyl-CoA. (S)-3-Hydroxytetradecanoyl-CoA <=> trans-Tetradec-2-enoyl-CoA + H2O (R04740, EC 4.2.1.17). Catalysed by 3-hydroxyacyl-CoA dehydrogenase / enoyl-CoA hydratase / 3-hydroxybutyryl-CoA epimerase: HDN1F_30400; 3-hydroxyacyl-CoA dehydrogenase / enoyl-CoA hydratase / 3-hydroxybutyryl-CoA epimerase / enoyl-CoA isomerase: fadB.
7. (S)-3-Hydroxytetradecanoyl-CoA <=> 3-Oxotetradecanoyl-CoA. (S)-3-Hydroxytetradecanoyl-CoA + NAD+ <=> 3-Oxotetradecanoyl-CoA + NADH (R04739, EC 1.1.1.35). Catalysed by 3-hydroxyacyl-CoA dehydrogenase / enoyl-CoA hydratase / 3-hydroxybutyryl-CoA epimerase: HDN1F_30400; 3-hydroxyacyl-CoA dehydrogenase / enoyl-CoA hydratase / 3-hydroxybutyryl-CoA epimerase / enoyl-CoA isomerase: fadB.
8. 3-Oxotetradecanoyl-CoA <=> Lauroyl-CoA + Acetyl-CoA. Lauroyl-CoA + Acetyl-CoA <=> CoA + 3-Oxotetradecanoyl-CoA (R03858, EC 2.3.1.16). Catalysed by acetyl-CoA acyltransferase: HDN1F_02510, HDN1F_27460, HDN1F_00460, fadA.
9. Lauroyl-CoA => 2-trans-Dodecenoyl-CoA. Lauroyl-CoA + FAD <=> 2-trans-Dodecenoyl-CoA + FADH2 (R03857, EC 1.3.8.7, 1.3.8.8). Catalysed by acyl-CoA dehydrogenase: HDN1F_02230, HDN1F_12580, HDN1F_14600, HDN1F_19800, HDN1F_22070, HDN1F_33600, HDN1F_36650; long-chain-acyl-CoA dehydrogenase: fadE, HDN1F_36400.
10. 2-trans-Dodecenoyl-CoA <=> (S)-3-Hydroxydodecanoyl-CoA. (S)-3-Hydroxydodecanoyl-CoA <=> 2-trans-Dodecenoyl-CoA + H2O (R04170, EC 4.2.1.17). Catalysed by 3-hydroxyacyl-CoA dehydrogenase / enoyl-CoA hydratase / 3-hydroxybutyryl-CoA epimerase: HDN1F_30400; 3-hydroxyacyl-CoA dehydrogenase / enoyl-CoA hydratase / 3-hydroxybutyryl-CoA epimerase / enoyl-CoA isomerase: fadB.
11. (S)-3-Hydroxydodecanoyl-CoA <=> 3-Oxododecanoyl-CoA. (S)-3-Hydroxydodecanoyl-CoA + NAD+ <=> 3-Oxododecanoyl-CoA + NADH + H+ (R04741, EC 1.1.1.35). Catalysed by 3-hydroxyacyl-CoA dehydrogenase / enoyl-CoA hydratase / 3-hydroxybutyryl-CoA epimerase: HDN1F_30400; 3-hydroxyacyl-CoA dehydrogenase / enoyl-CoA hydratase / 3-hydroxybutyryl-CoA epimerase / enoyl-CoA isomerase: fadB.
12. 3-Oxododecanoyl-CoA <=> Decanoyl-CoA + Acetyl-CoA. Decanoyl-CoA + Acetyl-CoA <=> CoA + 3-Oxododecanoyl-CoA (R04742, EC 2.3.1.16). Catalysed by acetyl-CoA acyltransferase: HDN1F_02510, HDN1F_27460, HDN1F_00460, fadA.
13. Decanoyl-CoA => trans-Dec-2-enoyl-CoA. Decanoyl-CoA + FAD <=> trans-Dec-2-enoyl-CoA + FADH2 (R04754, EC 1.3.8.7, 1.3.8.8). Catalysed by acyl-CoA dehydrogenase: HDN1F_02230, HDN1F_12580, HDN1F_14600, HDN1F_19800, HDN1F_22070, HDN1F_33600, HDN1F_36650; long-chain-acyl-CoA dehydrogenase: fadE, HDN1F_36400.
14. trans-Dec-2-enoyl-CoA <=> (S)-Hydroxydecanoyl-CoA. (S)-Hydroxydecanoyl-CoA <=> trans-Dec-2-enoyl-CoA + H2O (R04744, EC 4.2.1.17). Catalysed by 3-hydroxyacyl-CoA dehydrogenase / enoyl-CoA hydratase / 3-hydroxybutyryl-CoA epimerase: HDN1F_30400; 3-hydroxyacyl-CoA dehydrogenase / enoyl-CoA hydratase / 3-hydroxybutyryl-CoA epimerase / enoyl-CoA isomerase: fadB.
15. (S)-Hydroxydecanoyl-CoA <=> 3-Oxodecanoyl-CoA. Reaction R04743. No gene is listed for this step.
16. 3-Oxodecanoyl-CoA <=> Octanoyl-CoA + Acetyl-CoA. Octanoyl-CoA + Acetyl-CoA <=> CoA + 3-Oxodecanoyl-CoA (R03778, EC 2.3.1.16). Catalysed by acetyl-CoA acyltransferase: HDN1F_02510, HDN1F_27460, HDN1F_00460, fadA.
17. Octanoyl-CoA => trans-Oct-2-enoyl-CoA. Octanoyl-CoA + FAD <=> trans-Oct-2-enoyl-CoA + FADH2 (R03777, EC 1.3.8.7, 1.3.8.8). Catalysed by acyl-CoA dehydrogenase: HDN1F_02230, HDN1F_12580, HDN1F_14600, HDN1F_19800, HDN1F_22070, HDN1F_33600, HDN1F_36650; long-chain-acyl-CoA dehydrogenase: fadE, HDN1F_36400.
18. trans-Oct-2-enoyl-CoA <=> (S)-3-Hydroxyoctanoyl-CoA. (S)-3-Hydroxyoctanoyl-CoA <=> trans-Oct-2-enoyl-CoA + H2O (R04746, EC 4.2.1.17). Catalysed by 3-hydroxyacyl-CoA dehydrogenase / enoyl-CoA hydratase / 3-hydroxybutyryl-CoA epimerase: HDN1F_30400; 3-hydroxyacyl-CoA dehydrogenase / enoyl-CoA hydratase / 3-hydroxybutyryl-CoA epimerase / enoyl-CoA isomerase: fadB.
19. (S)-3-Hydroxyoctanoyl-CoA <=> 3-Oxooctanoyl-CoA. (S)-3-Hydroxyoctanoyl-CoA + NAD+ <=> 3-Oxooctanoyl-CoA + NADH + H+ (R04745, EC 1.1.1.35). Catalysed by 3-hydroxyacyl-CoA dehydrogenase / enoyl-CoA hydratase / 3-hydroxybutyryl-CoA epimerase: HDN1F_30400; 3-hydroxyacyl-CoA dehydrogenase / enoyl-CoA hydratase / 3-hydroxybutyryl-CoA epimerase / enoyl-CoA isomerase: fadB.
20. 3-Oxooctanoyl-CoA <=> Hexanoyl-CoA + Acetyl-CoA. Hexanoyl-CoA + Acetyl-CoA <=> CoA + 3-Oxooctanoyl-CoA (R04747, EC 2.3.1.16). Catalysed by acetyl-CoA acyltransferase: HDN1F_02510, HDN1F_27460, HDN1F_00460, fadA.
21. Hexanoyl-CoA => trans-Hex-2-enoyl-CoA. Hexanoyl-CoA + FAD <=> trans-Hex-2-enoyl-CoA + FADH2 (R04751, EC 1.3.8.7, 1.3.8.8). Catalysed by acyl-CoA dehydrogenase: HDN1F_02230, HDN1F_12580, HDN1F_14600, HDN1F_19800, HDN1F_22070, HDN1F_33600, HDN1F_36650; long-chain-acyl-CoA dehydrogenase: fadE, HDN1F_36400.
22. trans-Hex-2-enoyl-CoA <=> (S)-Hydroxyhexanoyl-CoA. (S)-Hydroxyhexanoyl-CoA <=> trans-Hex-2-enoyl-CoA + H2O (R04749, EC 4.2.1.17). Catalysed by 3-hydroxyacyl-CoA dehydrogenase / enoyl-CoA hydratase / 3-hydroxybutyryl-CoA epimerase: HDN1F_30400; 3-hydroxyacyl-CoA dehydrogenase / enoyl-CoA hydratase / 3-hydroxybutyryl-CoA epimerase / enoyl-CoA isomerase: fadB.
23. (S)-Hydroxyhexanoyl-CoA <=> 3-Oxohexanoyl-CoA. (S)-Hydroxyhexanoyl-CoA + NAD+ <=> 3-Oxohexanoyl-CoA + NADH + H+ (R04748, EC 1.1.1.35). Catalysed by 3-hydroxyacyl-CoA dehydrogenase / enoyl-CoA hydratase / 3-hydroxybutyryl-CoA epimerase: HDN1F_30400; 3-hydroxyacyl-CoA dehydrogenase / enoyl-CoA hydratase / 3-hydroxybutyryl-CoA epimerase / enoyl-CoA isomerase: fadB.
24. 3-Oxohexanoyl-CoA <=> Butanoyl-CoA + Acetyl-CoA. Acetyl-CoA + Butanoyl-CoA <=> CoA + 3-Oxohexanoyl-CoA (R01177, EC 2.3.1.16, 2.3.1.9). Catalysed by acetyl-CoA C-acetyltransferase: HDN1F_02510, HDN1F_09000, HDN1F_27460, HDN1F_30390, HDN1F_32080; acetyl-CoA acyltransferase: HDN1F_02510, HDN1F_27460, HDN1F_00460, fadA.
25. Butanoyl-CoA <=> Crotonoyl-CoA. Butanoyl-CoA + FAD <=> FADH2 + Crotonoyl-CoA (R01175, EC 1.3.8.7). Catalysed by acyl-CoA dehydrogenase: HDN1F_02230, HDN1F_12580, HDN1F_14600, HDN1F_19800, HDN1F_22070, HDN1F_33600, HDN1F_36650.
26. Crotonoyl-CoA <=> (S)-3-Hydroxybutanoyl-CoA. (S)-3-Hydroxybutanoyl-CoA <=> Crotonoyl-CoA + H2O (R03026, EC 4.2.1.17). Catalysed by 3-hydroxyacyl-CoA dehydrogenase / enoyl-CoA hydratase / 3-hydroxybutyryl-CoA epimerase: HDN1F_30400; 3-hydroxyacyl-CoA dehydrogenase / enoyl-CoA hydratase / 3-hydroxybutyryl-CoA epimerase / enoyl-CoA isomerase: fadB.
27. (S)-3-Hydroxybutanoyl-CoA <=> Acetoacetyl-CoA. (S)-3-Hydroxybutanoyl-CoA + NAD+ <=> Acetoacetyl-CoA + NADH + H+ (R01975, EC 1.1.1.35). Catalysed by 3-hydroxyacyl-CoA dehydrogenase / enoyl-CoA hydratase / 3-hydroxybutyryl-CoA epimerase: HDN1F_30400; 3-hydroxyacyl-CoA dehydrogenase / enoyl-CoA hydratase / 3-hydroxybutyryl-CoA epimerase / enoyl-CoA isomerase: fadB.
28. Acetoacetyl-CoA <=> Acetyl-CoA. 2 Acetyl-CoA <=> CoA + Acetoacetyl-CoA (R00238, EC 2.3.1.16, 2.3.1.9). Catalysed by acetyl-CoA C-acetyltransferase: HDN1F_02510, HDN1F_09000, HDN1F_27460, HDN1F_30390, HDN1F_32080; acetyl-CoA acyltransferase: HDN1F_02510, HDN1F_27460, HDN1F_00460, fadA.

[Fatty acid biosynthesis, initiation (module M00082, complete in this genome)]
1. Acetyl-CoA => Malonyl-CoA. ATP + Acetyl-CoA + HCO3- <=> ADP + Orthophosphate + Malonyl-CoA (R00742, EC 6.4.1.2). Catalysed by acetyl-CoA carboxylase, biotin carboxylase subunit: accC (HDN1F_26730); acetyl-CoA carboxylase carboxyl transferase subunit alpha: accA (HDN1F_28360); acetyl-CoA carboxylase carboxyl transferase subunit beta: accD (HDN1F_16300); acetyl-CoA carboxylase biotin carboxyl carrier protein: accB (HDN1F_26740).
2. Malonyl-CoA => Malonyl-[acyl-carrier protein]. Malonyl-CoA + Acyl-carrier protein <=> CoA + Malonyl-[acyl-carrier protein] (R01626, EC 2.3.1.39). Catalysed by [acyl-carrier-protein] S-malonyltransferase: fabD (HDN1F_33290).
3. From the substrate of step 1: Acetyl-CoA => Acetyl-[acyl-carrier protein]. Reaction R01624. No gene is listed for this step.
4. Acetyl-[acyl-carrier protein] + Malonyl-[acyl-carrier protein] => Acetoacetyl-[acp]. Reaction R04355 (fabB1, fabB2, fabF2, fabF), as in step 1 of module M00083.
- Alternative to steps 3-4: Acetyl-CoA + Malonyl-[acyl-carrier protein] => Acetoacetyl-[acp]. Acetyl-CoA + Malonyl-[acyl-carrier protein] <=> Acetoacetyl-[acp] + CoA + CO2 (R10707, EC 2.3.1.180). Catalysed by acetoacetyl-[acyl-carrier protein] synthase: HDN1F_08990, HDN1F_13410.

[Further reactions]
- Hexadecanoic acid => Palmitoyl-CoA. ATP + Hexadecanoic acid + CoA <=> AMP + Palmitoyl-CoA + Diphosphate (R01280, EC 6.2.1.3). Catalysed by long-chain-fatty-acid---CoA ligase: HDN1F_15920, fadD2 (HDN1F_33720).
- Hexadecanoyl-[acp] => 3-Oxostearoyl-[acp]. Hexadecanoyl-[acp] + Malonyl-[acyl-carrier protein] <=> 3-Oxostearoyl-[acp] + Acyl-carrier protein + CO2 (R07762, EC 2.3.1.179, 2.3.1.41). Catalysed by 3-oxoacyl-[acyl-carrier-protein] synthase I: fabB1, fabB2; 3-oxoacyl-[acyl-carrier-protein] synthase II: fabF2, fabF.
- 3-Oxostearoyl-[acp] => (3R)-3-Hydroxyoctadecanoyl-[acyl-carrier protein]. 3-Oxostearoyl-[acp] + NADPH + H+ <=> (3R)-3-Hydroxyoctadecanoyl-[acyl-carrier protein] + NADP+ (R07763, EC 1.1.1.100). Catalysed by 3-oxoacyl-[acyl-carrier protein] reductase: HDN1F_02590, fabG1, HDN1F_28110, fabG2, HDN1F_33300.
- (3R)-3-Hydroxyoctadecanoyl-[acyl-carrier protein] => (2E)-Octadecenoyl-[acp]. (3R)-3-Hydroxyoctadecanoyl-[acyl-carrier protein] <=> (2E)-Octadecenoyl-[acp] + H2O (R07764, EC 2.3.1.-, 4.2.1.-). Catalysed by 3-hydroxyacyl-[acyl-carrier-protein] dehydratase: fabZ.
- Links Stearoyl-CoA and Oleoyl-CoA. Stearoyl-CoA + NADPH + H+ + Oxygen <=> Oleoyl-CoA + NADP+ + 2 H2O (R12048, EC 1.14.19.-). Catalysed by NADPH-dependent stearoyl-CoA 9-desaturase: HDN1F_21480; stearoyl-CoA 9-desaturase NADPH oxidoreductase: HDN1F_21490.

[Modules complete in this genome]
- beta-Oxidation, acyl-CoA synthesis (M00086)
- Fatty acid biosynthesis, initiation (M00082)
- Fatty acid biosynthesis, elongation (M00083)
- beta-Oxidation (M00087)
